nitrate assimilation in Arabidopsis thaliana
Subsystem of Arnold2014_M_Cntl (HAHerrmann/FluxSamplingCol0Fum2), a genome-scale metabolic model of Arabidopsis thaliana. It holds 3 reactions and 4 genes.

- NADH + Nitrate -> H2O, water + Nitrite + NAD+ in the cytosol. NO3 reductase (EC 1.7.1.1), encoded by 2*(NIA1 [AT1G77760] or NIA2 [AT1G37130]).
- NADPH + Nitrate <-> H2O, water + NADP+ + Nitrite in the cytosol. NO3 reductase (EC 1.7.1.3), encoded by 2*(NIA1 [AT1G77760] or NIA2 [AT1G37130]).
- 6 Reduced ferredoxin + Nitrite + 8 H+, proton -> 2 H2O, water + Ammonia + 6 Oxidized ferredoxin in the chloroplast. Fd-NO2 reductase (EC 1.7.7.1), encoded by NIR1 [AT2G15620].